Pyrimidine metabolism in an organism or community that the file does not name
Subsystem of merlinH99 (sysyboom/iCNG99), a genome-scale metabolic model of an organism or community that the file does not name. It holds 7 reactions and 4 genes.

1. Orotidine 5'-phosphate => UMP + CO2, EC 4.1.1.23
   Orotidine 5'-phosphate -> UMP + CO2  (system)
   Genes: XP_012048623

2. dUMP + 5,10-Methylenetetrahydrofolate => Dihydrofolate + dTMP, EC 2.1.1.45
   dUMP + 5,10-Methylenetetrahydrofolate -> dTMP + Dihydrofolate  (system)
   Genes: XP_012052150

3. dTTP + H2O <=> dTMP + Diphosphate, EC 3.6.1.9
   dTTP + H2O <-> dTMP + Diphosphate  (system)
   Genes: XP_012046649

4. Orotidine 5'-phosphate + Diphosphate <=> Orotate + 5-Phospho-alpha-D-ribose 1-diphosphate, EC 2.4.2.10
   Diphosphate + Orotidine 5'-phosphate <-> 5-Phospho-alpha-D-ribose 1-diphosphate + Orotate  (system)
   Genes: XP_012051090

5. UTP + H2O => UMP + Diphosphate, EC 3.6.1.9
   UTP + H2O -> Diphosphate + UMP  (system)
   Genes: XP_012046649

6. CTP + H2O => CMP + Diphosphate, EC 3.6.1.65, 3.6.1.9
   CTP + H2O -> Diphosphate + CMP  (system)
   Genes: XP_012046649

7. (Z)-3-Ureidoacrylate peracid + NADH + H+ <=> Ureidoacrylate + NAD+ + H2O
   H+ + NADH + (Z)-3-Ureidoacrylate peracid <-> H2O + NAD+ + Ureidoacrylate  (system)